Geraniol degradation in Lactiplantibacillus plantarum
Subsystem of Lactobacillus plantarum strain RI-208 (Tjmoutinho/Lactobacillus), a genome-scale metabolic model of Lactiplantibacillus plantarum. It holds 3 reactions and 1 gene.
The model file names no subsystems; reactions are grouped by the subsystem or pathway that their identifiers have in BiGG, VMH, KEGG or MetaCyc, so a group may be only a fragment of its pathway.

1. rxn07875 (rxn07875_c), EC 1.2.1.-, 1.2.1.86
   H2O + NAD + Geranial <-> NADH + 2 H+ + Geranic acid  (cytosol)
   Genes: 1590_._364_._peg_._2783

2. rxn07876 (rxn07876_c), EC 1.2.1.-
   H2O + NAD + (R)-(+)-Citronellal <-> NADH + 2 H+ + Citronellate  (cytosol)
   Genes: 1590_._364_._peg_._2783

3. rxn07885 (rxn07885_c), EC 1.2.1.-
   H2O + NAD + (S)-(-)-Citronellal <-> NADH + 2 H+ + Citronellate  (cytosol)
   Genes: 1590_._364_._peg_._2783